filtered-Reactions.tbl (DriesClose/Validation-PaRMMoSaHN): ceramide degradation by alpha-oxidation
Organism: an organism or community that the file does not name
22 reactions and 3 genes.

1. 2,5-dioxopentanoate:NADP+ 5-oxidoreductase, EC 1.2.1.26
   H2O + NADP + 2,5-Dioxopentanoate ⇌ 2 H+ + 2-Oxoglutarate + NADPH  (cytosol)
   Genes: EGBHEG_04120 or EGBHEG_26430 or EGBHEG_26450

2. Acetaldehyde:NAD+ oxidoreductase, EC 1.2.1.5
   H2O + NAD + Acetaldehyde → 2 H+ + NADH + Acetate  (cytosol)
   Genes: EGBHEG_04120 or EGBHEG_26430 or EGBHEG_26450

3. 3-aminopropanal:NAD+ oxidoreductase, EC 1.2.1.19, 1.5.1.35
   2 H+ + NADH + beta-Alanine ⇌ H2O + NAD + 3-Aminopropanal  (cytosol)
   Genes: EGBHEG_04120 or EGBHEG_26430 or EGBHEG_26450

4. D-Glyceraldehyde:NAD+ oxidoreductase, EC 1.2.1.3, 1.1.1.70
   H2O + NAD + D-Glyceraldehyde → 2 H+ + NADH + Glycerate  (cytosol)
   Genes: EGBHEG_04120 or EGBHEG_26430 or EGBHEG_26450

5. 4-Aminobutyraldehyde:NAD+ oxidoreductase, EC 1.2.1.3, 1.1.1.70
   H2O + NADP + 4-Aminobutanal → 2 H+ + NADPH + GABA  (cytosol)
   Genes: EGBHEG_04120 or EGBHEG_26430 or EGBHEG_26450

6. 4-aminobutanal:NAD+ 1-oxidoreductase, EC 1.2.1.19, 1.5.1.35
   H2O + NAD + 4-Aminobutanal → 2 H+ + NADH + GABA  (cytosol)
   Genes: EGBHEG_04120 or EGBHEG_26430 or EGBHEG_26450

7. Indole-3-acetaldehyde:NAD+ oxidoreductase, EC 1.2.1.3, 1.1.1.70
   H2O + NAD + Indoleacetaldehyde ⇌ 2 H+ + NADH + Indoleacetate  (cytosol)
   Genes: EGBHEG_04120 or EGBHEG_26430 or EGBHEG_26450

8. 2-Propyn-1-al:NAD+ oxidoreductase, EC 1.2.1.3, 1.1.1.70
   H2O + NAD + 2-Propyn-1-al ⇌ 2 H+ + NADH + Propynoate  (cytosol)
   Genes: EGBHEG_04120 or EGBHEG_26430 or EGBHEG_26450

9. D-Glucuronolactone:NAD+ oxidoreductase, EC 1.2.1.3, 1.1.1.70
   2 H2O + NAD + Glucurone → 3 H+ + NADH + D-Glucarate  (cytosol)
   Genes: EGBHEG_04120 or EGBHEG_26430 or EGBHEG_26450

10. 4-Trimethylammoniobutanal:NAD+ 1-oxidoreductase, EC 1.2.1.47
   H2O + NAD + 4-Trimethylammoniobutanal ⇌ 2 H+ + NADH + gamma-butyrobetaine  (cytosol)
   Genes: EGBHEG_04120 or EGBHEG_26430 or EGBHEG_26450

11. 3,4-Dihydroxyphenylacetaldehyde:NAD+ oxidoreductase, EC 1.2.1.29
   H2O + NAD + Protocatechuatealdehyde ⇌ 2 H+ + NADH + Homoprotocatechuate  (cytosol)
   Genes: EGBHEG_04120 or EGBHEG_26430 or EGBHEG_26450

12. (S)-Methylmalonate semialdehyde:NAD+ oxidoreductase, EC 1.2.1.3, 1.1.1.70
   H2O + NAD + 3-Oxo-2-methylpropanoate ⇌ 2 H+ + NADH + Methylmalonate  (cytosol)
   Genes: EGBHEG_04120 or EGBHEG_26430 or EGBHEG_26450

13. Imidazole acetaldehyde:NAD+ oxidoreductase, EC 1.2.1.3, 1.1.1.70
   H2O + NAD + Imidazole acetaldehyde ⇌ 2 H+ + NADH + 4-Imidazoleacetate  (cytosol)
   Genes: EGBHEG_04120 or EGBHEG_26430 or EGBHEG_26450

14. 3alpha,7alpha-Dihydroxy-5beta-cholestan-26-al:NAD+ oxidoreductase, EC 1.2.1.3, 1.1.1.70
   H2O + NAD + 3alpha,7alpha-Dihydroxy-5beta-cholestan-26-al ⇌ 2 H+ + NADH + 3alpha,7alpha-Dihydroxy-5beta-cholestanate  (cytosol)
   Genes: EGBHEG_04120 or EGBHEG_26430 or EGBHEG_26450

15. 3,4-Dihydroxymandelaldehyde:NAD+ oxidoreductase, EC 1.2.1.5
   H2O + NAD + 3,4-Dihydroxymandelaldehyde ⇌ 2 H+ + NADH + Dihydroxymandelic acid  (cytosol)
   Genes: EGBHEG_04120 or EGBHEG_26430 or EGBHEG_26450

16. 3-Methoxy-4-hydroxyphenylglycolaldehyde:NAD+ oxidoreductase, EC 1.2.1.5
   H2O + NAD + 3-Methoxy-4-hydroxyphenylglycolaldehyde ⇌ 2 H+ + NADH + Vanillylmandelic acid  (cytosol)
   Genes: EGBHEG_04120 or EGBHEG_26430 or EGBHEG_26450

17. 5-Hydroxyindoleacetaldehyde:NAD+ oxidoreductase, EC 1.2.1.3, 1.1.1.70
   H2O + NAD + 5-Hydroxyindoleacetaldehyde ⇌ 2 H+ + NADH + 5-Hydroxyindoleacetate  (cytosol)
   Genes: EGBHEG_04120 or EGBHEG_26430 or EGBHEG_26450

18. N4-Acetylaminobutanal:NAD+ oxidoreductase, EC 1.2.1.3, 1.1.1.70
   H2O + NAD + N4-Acetylaminobutanal ⇌ 2 H+ + NADH + 4-Acetamidobutanoate  (cytosol)
   Genes: EGBHEG_04120 or EGBHEG_26430 or EGBHEG_26450

19. Chloroacetaldehyde:NAD+ oxidoreductase, EC 1.2.1.3, 1.1.1.70
   H2O + NAD + 2-Chloroethanal ⇌ 2 H+ + NADH + Chloroacetic acid  (cytosol)
   Genes: EGBHEG_04120 or EGBHEG_26430 or EGBHEG_26450

20. Aldehyde:NAD+ oxidoreductase, EC 1.2.1.3, 1.1.1.70
   H2O + NAD + Perillaldehyde ⇌ 2 H+ + NADH + Perillic acid  (cytosol)
   Genes: EGBHEG_04120 or EGBHEG_26430 or EGBHEG_26450

21. 1-octanal dehydrogenase (NAD+), EC 1.2.1.3, 1.1.1.70
   H2O + NAD + octanal ⇌ 2 H+ + NADH + octanoate  (cytosol)
   Genes: EGBHEG_04120 or EGBHEG_26430 or EGBHEG_26450

22. 3-Butyn-1-al:NAD+ oxidoreductase, EC 1.2.1.3, 1.1.1.70
   H2O + NAD + 3-Butyn-1-al ⇌ 2 H+ + NADH + 3-Butynoate  (cytosol)
   Genes: EGBHEG_04120 or EGBHEG_26430 or EGBHEG_26450

Genes: EGBHEG_04120, EGBHEG_26430, EGBHEG_26450